trehalose degradation IV in an organism or community that the file does not name
Subsystem of Fischerella-sp-NIES-3754 (paromita98/RECONSTRUCTION-OF-GENOME-SCALE-METABOLIC-MODEL), a genome-scale metabolic model of an organism or community that the file does not name. It holds 7 reactions and 2 genes.

1. alpha,alpha-Trehalose:orthophosphate beta-D-glucosyltransferase, EC 2.4.1.64
   Phosphate + TRHL -> D-Glucose + beta-D-Glucose 1-phosphate  (cytosol)
   Genes: NZ_AP017305_1_1009964_1012102 or NZ_AP017305_1_5229888_5227723

2. ATP:D-glucose 6-phosphotransferase, EC 2.7.1.1, 2.7.1.2
   D-Glucose + ATP -> H+ + ADP + D-glucose-6-phosphate  (cytosol)

3. beta-D-Glucose 1-phosphate 1,6-phosphomutase, EC 5.4.2.6
   beta-D-Glucose 1-phosphate <-> beta-D-Glucose 6-phosphate  (cytosol)

4. alpha,alpha-Trehalose:orthophosphate beta-D-glucosyltransferase, EC 2.4.1.64
   Phosphate + TRHL -> beta-D-Glucose 1-phosphate + beta-D-Glucose  (cytosol)
   Genes: NZ_AP017305_1_1009964_1012102 or NZ_AP017305_1_5229888_5227723

5. ATP:beta-D-glucose 6-phosphotransferase, EC 2.7.1.1, 2.7.1.2
   ATP + beta-D-Glucose -> H+ + ADP + beta-D-Glucose 6-phosphate  (cytosol)

6. alpha,alpha-Trehalose:orthophosphate beta-D-glucosyltransferase, EC 2.4.1.64
   Phosphate + TRHL -> beta-D-Glucose 1-phosphate + ALPHA-D-GLUCOSE  (cytosol)
   Genes: NZ_AP017305_1_1009964_1012102 or NZ_AP017305_1_5229888_5227723

7. ATP:alpha-D-glucose 6-phosphotransferase, EC 2.7.1.1, 2.7.1.2
   ATP + ALPHA-D-GLUCOSE -> H+ + ADP + 6-O-phosphonato-alpha-D-glucopyranose  (cytosol)